# ABC transporters - Halomonas sp. TD01
KEGG pathway hbp02010
Organism: Halomonas sp. TD01 (Prokaryotes > Bacteria > other Gammaproteobacteria > Halomonas)
The steps and any description are KEGG's general ones. This genome's genes are matched to them by orthology.
Class: Environmental Information Processing > Membrane transport

The ATP-binding cassette (ABC) transporters form one of the largest known protein families, and are widespread in bacteria, archaea, and eukaryotes. They couple ATP hydrolysis to active transport of a wide variety of substrates such as ions, sugars, lipids, sterols, peptides, proteins, and drugs. The structure of a prokaryotic ABC transporter usually consists of three components; typically two integral membrane proteins each having six transmembrane segments, two peripheral proteins that bind and hydrolyze ATP, and a periplasmic (or lipoprotein) substrate-binding protein. Many of the genes for the three components form operons as in fact observed in many bacterial and archaeal genomes. On the other hand, in a typical eukaryotic ABC transporter, the membrane spanning protein and the ATP-binding protein are fused, forming a multi-domain protein with the membrane-spanning domain (MSD) and the nucleotide-binding domain (NBD).

[Interactions and regulation (reference wiring, genes placed by orthology)]
  Key: -> activation, -| inhibition, => induced expression, =| repressed expression, --- binding, -+- dissociation, ..> indirect effect, -/- lost interaction, ... state change.
  Sulfate/Thiosulfate is linked to the complex of HPTD01_3773 [cysA] + HPTD01_3772 [cysW] + HPTD01_3771 [cysU] + HPTD01_3770 [cysP] (relation type not given)
  Orthophosphate is linked to the complex of HPTD01_1236 [pstB]/HPTD01_3703 [pstB] + HPTD01_1237 [pstA]/HPTD01_3704 [pstA] + HPTD01_1238 [pstC]/HPTD01_3705 [pstC] + HPTD01_1239 [pstS]/HPTD01_3706 [pstS] (relation type not given)
  Tungstate is linked to the complex of HPTD01_2557 [tupC] + HPTD01_2558 [tupB] + HPTD01_2556 [tupA] (relation type not given)
  L-Glutamine is linked to the complex of HPTD01_1177 [glnQ]/HPTD01_382 [glnQ] + HPTD01_1176 [glnP]/HPTD01_383 [glnP] + HPTD01_1175 [glnH]/HPTD01_384 [glnH] (relation type not given)
  Orthophosphoric monoester is linked to the complex of HPTD01_1319 [phnC]/HPTD01_849 [phnC] + HPTD01_1317 [phnE] group (HPTD01_1317 [phnE], HPTD01_1318 [phnE], HPTD01_847 [phnE], HPTD01_848 [phnE]) + HPTD01_1320 [phnD]/HPTD01_850 [phnD] (relation type not given)
  Capsular polysaccharide is linked to the complex of HPTD01_2439 [kpsM] + HPTD01_2447 [kpsT] + HPTD01_2440 [kpsE] (relation type not given)
  4-Amino-5-hydroxymethyl-2-methylpyrimidine/N-Formyl-4-amino-5-aminomethyl-2-methylpyrimidine is linked to HPTD01_3205 [thiY] (relation type not given)
  Fe3+ is linked to the complex of ABC transporter/HPTD01_1539 [afuC]/HPTD01_1803 [afuC] + HPTD01_1540 [afuB]/HPTD01_1658 [afuB]/HPTD01_1804 [afuB] + HPTD01_1538 [afuA]/HPTD01_1659 [afuA]/HPTD01_1802 [afuA] (relation type not given)
  Molybdate is linked to the complex of HPTD01_1962 [modC] + HPTD01_1961 [modB] + HPTD01_1960 [modA] (relation type not given)
  L-Amino acid is linked to the complex of HPTD01_1324 [aapP] + HPTD01_1325 [aapM] + HPTD01_1326 [aapQ] + HPTD01_1327 [aapJ]/HPTD01_1328 [aapJ] (relation type not given)
  Lipoprotein is linked to the complex of HPTD01_2682 [lolD] + HPTD01_2681 [lolC_E_F] (relation type not given)
  Putrescine is linked to the complex of HPTD01_3793 [potI] + HPTD01_3795 [potG] + HPTD01_3796 [potF] + HPTD01_3794 [potH] (relation type not given)
  L-Arginine/L-Ornithine is linked to the complex of HPTD01_2297 [aotP] + HPTD01_2296 [aotQ] + HPTD01_2295 [aotM] + HPTD01_2292 [aotJ]/HPTD01_2294 [aotJ]/HPTD01_3172 [aotJ] (relation type not given)
  S-Methyl-L-cysteine is linked to the complex of HPTD01_1714 [yxeO] + HPTD01_1713 [yxeN] + HPTD01_1712 [yxeM] (relation type not given)
  Lipopolysaccharide is linked to the complex of HPTD01_2627 [lptB] + HPTD01_563 [lptG] + HPTD01_564 [lptF] (relation type not given)
  Heme is linked to the complex of HPTD01_407 [ccmA] + HPTD01_406 [ccmB] + HPTD01_405 [ccmC] (relation type not given)
  Maltose/Maltodextrin is linked to the complex of HPTD01_117 [malK] group (HPTD01_117 [malK], HPTD01_3569 [malK], HPTD01_3578 [malK], HPTD01_66 [msmX]) + HPTD01_3558 [malG] + HPTD01_3557 [malF] + HPTD01_3556 [malE] (relation type not given)
  Betaine/Choline/L-Proline is linked to the complex of HPTD01_2086 [proV] + HPTD01_2085 [proW] + HPTD01_2084 [proX]/HPTD01_2538 [proX]/HPTD01_2855 [proX] (relation type not given)
  Betaine/Choline/L-Proline is linked to the complex of HPTD01_3237 [opuA]/HPTD01_3760 [opuA] + HPTD01_3236 [opuBD] group (HPTD01_3236 [opuBD], HPTD01_3238 [opuBD], HPTD01_3759 [opuBD], HPTD01_3761 [opuBD]) + HPTD01_3239 [opuC]/HPTD01_3758 [opuC] (relation type not given)
  Galactose oligosaccharide/Cyclomaltodextrin/Maltodextrin is linked to HPTD01_117 [malK] group (relation type not given)
  L-Valine/L-Leucine/L-Isoleucine is linked to the complex of HPTD01_2771 [livF]/HPTD01_992 [livF] + HPTD01_2770 [livG]/HPTD01_991 [livG] + HPTD01_2774 [livM]/HPTD01_994 [livM] + HPTD01_2773 [livH]/HPTD01_993 [livH] + HPTD01_2134 [livK] group (HPTD01_2134 [livK], HPTD01_2772 [livK], HPTD01_3678 [livK], HPTD01_995 [livK]) (relation type not given)
  Melibiose/Raffinose/Isomaltotriose is linked to HPTD01_66 [msmX] (relation type not given)
  Mannitol/D-Sorbitol is linked to the complex of HPTD01_117 [malK] group + HPTD01_118 [smoG] + HPTD01_119 [smoF] + HPTD01_120 [smoE] (relation type not given)
  D-Methionine is linked to the complex of HPTD01_3325 [metN] + HPTD01_3326 [metI] + HPTD01_3327 [metQ] (relation type not given)
  Urea is linked to the complex of HPTD01_1361 [urtE] + HPTD01_1360 [urtD] + HPTD01_1359 [urtC] + HPTD01_1358 [urtB] + HPTD01_1357 [urtA] (relation type not given)
  Sucrose/Maltose/alpha,alpha-Trehalose is linked to HPTD01_66 [msmX] (relation type not given)
  Oligopeptide is linked to the complex of HPTD01_681 [oppF] + HPTD01_680 [oppC] + HPTD01_679 [oppB] + HPTD01_678 [oppA] (relation type not given)
  alpha,alpha-Trehalose/Maltose is linked to the complex of HPTD01_117 [malK]/HPTD01_3569 [malK]/HPTD01_3578 [malK] + HPTD01_3576 [thuG] + HPTD01_3575 [thuF] + HPTD01_235 [thuE]/HPTD01_3574 [thuE] (relation type not given)
  Cellobiose is linked to HPTD01_66 [msmX] (relation type not given)
  alpha-1,5-L-Arabinobiose/alpha-1,5-L-Arabinotriose/alpha-1,5-L-Arabinotetraose is linked to HPTD01_66 [msmX] (relation type not given)
  Chitobiose is linked to HPTD01_66 [msmX] (relation type not given)
  Phospholipid is linked to the complex of HPTD01_2633 [mlaF]/HPTD01_3229 [mlaF] + HPTD01_2634 [mlaE]/HPTD01_3228 [mlaE] + HPTD01_2636 [mlaC] + HPTD01_2635 [mlaD]/HPTD01_3230 [mlaD] + HPTD01_2637 [mlaB] (relation type not given)
  Manganese is linked to the complex of HPTD01_2901 [mntA] + HPTD01_2900 [mntC] (relation type not given)
  Manganese is linked to HPTD01_2902 [mntB] (relation type not given)
  Coelichelin/Fe-enterobactin is linked to the complex of HPTD01_1369 [fagD]/HPTD01_2097 [fagD] + HPTD01_1368 [fepD]/HPTD01_2098 [fepD] + HPTD01_2100 [fepC] + HPTD01_1367 [fepG]/HPTD01_2099 [fepG] (relation type not given)
  Fe(III)hydroxamate is linked to the complex of HPTD01_1304 [fhuD] + HPTD01_301 [fhuB] + HPTD01_307 [fhuC] (relation type not given)
  D-Glucose/D-Mannose is linked to the complex of HPTD01_66 [msmX] + HPTD01_67 [gtsC] + HPTD01_68 [gtsB] + HPTD01_69 [gtsA] (relation type not given)
  sn-Glycerol 3-phosphate is linked to the complex of HPTD01_1675 [ugpC]/HPTD01_900 [ugpC] + HPTD01_1672 [ugpE]/HPTD01_899 [ugpE] + HPTD01_1673 [ugpA]/HPTD01_898 [ugpA] + HPTD01_1674 [ugpB]/HPTD01_897 [ugpB] (relation type not given)
  Glycerol is linked to the complex of HPTD01_2850 [glpS] + HPTD01_2847 [glpQ] + HPTD01_2848 [glpP] + HPTD01_2845 [glpV] + HPTD01_2849 [glpT] (relation type not given)

[Genes]
  HPTD01_3770: Sulfate and thiosulfate binding protein CysP [K02048]
  HPTD01_3771: Sulfate transport system permease protein CysT [K02046]
  HPTD01_3772: Sulfate transport system permease protein CysW [K02047]
  HPTD01_3773: Sulfate and thiosulfate import ATP-binding protein CysA (EC [K02045; EC 7.3.2.3]
  HPTD01_2556: Tungstate ABC transporter, substrate-binding protein [K05772]
  HPTD01_2558: Tungstate ABC transporter, permease protein [K05773]
  HPTD01_2557: Tungstate ABC transporter, ATP-binding protein [K06857; EC 7.3.2.6]
  HPTD01_3205: Hydroxymethylpyrimidine ABC transporter, substrate-binding component [K15598]
  HPTD01_1960: Molybdenum ABC transporter, substrate-binding protein ModA [K02020]
  HPTD01_1961: Molybdenum ABC transporter permease protein ModB [K02018]
  HPTD01_1962: Molybdenum ABC transporter ATP-binding protein ModC [K02017; EC 7.3.2.5]
  HPTD01_1538: 2-aminoethylphosphonate ABC transporter substrate-binding protein [K02012]
  HPTD01_1659: ABC transporter, substrate-binding protein (cluster 1, maltose/g3p/polyamine/iron) [K02012]
  HPTD01_1802: Ferric iron ABC transporter, iron-binding protein [K02012]
  HPTD01_1540: 2-aminoethylphosphonate ABC transporter permease protein [K02011]
  HPTD01_1658: Ferric iron ABC transporter, permease protein [K02011]
  HPTD01_1804: Ferric iron ABC transporter, permease protein [K02011]
  HPTD01_1539: 2-aminoethylphosphonate ABC transporter ATP-binding protein (TC 3.A.1.9.1) [K02010; EC 7.2.2.7]
  ABC transporter (HPTD01_1657): ABC transporter, ATP-binding protein (cluster 10, nitrate/sulfonate/bicarbonate) [K02010; EC 7.2.2.7]
  HPTD01_1803: Ferric iron ABC transporter, ATP-binding protein [K02010; EC 7.2.2.7]
  HPTD01_3796: Putrescine ABC transporter putrescine-binding protein PotF (TC 3.A.1.11.2) [K11073]
  HPTD01_3793: Putrescine transport system permease protein PotI (TC 3.A.1.11.2) [K11074]
  HPTD01_3794: Putrescine transport system permease protein PotH (TC 3.A.1.11.2) [K11075]
  HPTD01_3795: Putrescine transport ATP-binding protein PotG (TC 3.A.1.11.2) [K11076; EC 7.6.2.16]
  HPTD01_2084: Glycine betaine ABC transporter, substrate-binding protein OtaC [K02002]
  HPTD01_2538: Glycine betaine/L-proline transport substrate-binding protein ProX (TC 3.A.1.12.1) [K02002]
  HPTD01_2855: Choline binding ABC transport system substrate-binding protein ChoX [K02002]
  HPTD01_2085: Glycine betaine ABC transport system, permease protein OpuAB [K02001]
  HPTD01_2086: Glycine betaine ABC transport system, ATP-binding protein OpuAA (EC [K02000; EC 7.6.2.9]
  HPTD01_3239: Osmoprotectant ABC transporter binding protein YehZ [K05845]
  HPTD01_3758: Osmoprotectant ABC transporter, substrate-binding protein OsmX [K05845]
  HPTD01_3236: Osmoprotectant ABC transporter inner membrane protein YehW [K05846]
  HPTD01_3238: Osmoprotectant ABC transporter permease protein YehY [K05846]
  HPTD01_3759: Osmoprotectant ABC transporter, permease protein OsmY [K05846]
  HPTD01_3761: Osmoprotectant ABC transporter, permease protein OsmW [K05846]
  HPTD01_3237: Osmoprotectant ABC transporter ATP-binding subunit YehX [K05847; EC 7.6.2.9]
  HPTD01_3760: Osmoprotectant ABC transporter, ATP-binding protein OsmV [K05847; EC 7.6.2.9]
  HPTD01_3556: Maltodextrin ABC transporter, substrate-binding protein MdxE [K10108]
  HPTD01_3557: Maltodextrin ABC transporter, permease protein MdxF [K10109]
  HPTD01_3558: Maltodextrin ABC transporter, permease protein MdxG [K10110]
  HPTD01_117: Various polyols ABC transporter, ATP-binding component [K10111; EC 7.5.2.-]
  HPTD01_3569: Maltose/maltodextrin transport ATP-binding protein MalK (EC [K10111; EC 7.5.2.-]
  HPTD01_3578: Maltose/maltodextrin transport ATP-binding protein MalK (EC [K10111; EC 7.5.2.-]
  HPTD01_66: SN-glycerol-3-phosphate transport ATP-binding protein UgpC (TC 3.A.1.1.3) [K10112; EC 7.5.2.-]
  HPTD01_120: Various polyols ABC transporter, substrate-binding protein [K10227]
  HPTD01_119: Various polyols ABC transporter, permease protein 1 [K10228]
  HPTD01_118: Various polyols ABC transporter, permease protein 2 [K10229]
  HPTD01_235: Maltodextrin ABC transporter, substrate-binding protein MdxE [K10236]
  HPTD01_3574: Maltodextrin ABC transporter, substrate-binding protein MdxE [K10236]
  HPTD01_3575: Maltodextrin ABC transporter, permease protein MdxF [K10237]
  HPTD01_3576: Maltodextrin ABC transporter, permease protein MdxG [K10238]
  HPTD01_2636: Phospholipid ABC transporter shuttle protein MlaC [K07323]
  HPTD01_2635: Phospholipid ABC transporter substrate-binding protein MlaD [K02067]
  HPTD01_3230: ABC-type transport system involved in resistance to organic solvents, periplasmic component USSDB6C [K02067]
  HPTD01_2634: Phospholipid ABC transporter permease protein MlaE [K02066]
  HPTD01_3228: ABC transporter, permease protein (cluster 9, phospholipid) [K02066]
  HPTD01_2637: anti-sigma-factor antagonist (STAS) domain protein [K07122]
  HPTD01_2633: Phospholipid ABC transporter ATP-binding protein MlaF [K02065]
  HPTD01_3229: ABC transporter, ATP-binding protein (cluster 9, phospholipid) [K02065]
  HPTD01_69: ABC transporter, substrate-binding protein (cluster 1, maltose/g3p/polyamine/iron) [K17315]
  HPTD01_68: ABC transporter, permease protein 1 (cluster 1, maltose/g3p/polyamine/iron) [K17316]
  HPTD01_67: ABC transporter, permease protein 2 (cluster 1, maltose/g3p/polyamine/iron) [K17317]
  HPTD01_2845: Glycerol ABC transporter, substrate-binding protein GlpV [K17321]
  HPTD01_2848: Glycerol ABC transporter, permease protein GlpP [K17322]
  HPTD01_2847: Glycerol ABC transporter, permease protein GlpQ [K17323]
  HPTD01_2850: Glycerol ABC transporter, ATP-binding protein GlpS [K17324]
  HPTD01_2849: Glycerol ABC transporter, ATP-binding protein GlpT [K17325]
  HPTD01_1674: Glycerol-3-phosphate ABC transporter, substrate-binding protein UgpB [K05813]
  HPTD01_897: Glycerol-3-phosphate ABC transporter, substrate-binding protein UgpB [K05813]
  HPTD01_1673: ABC transporter, permease protein 1 (cluster 1, maltose/g3p/polyamine/iron) [K05814]
  HPTD01_898: Glycerol-3-phosphate ABC transporter, permease protein UgpA (TC 3.A.1.1.3) [K05814]
  HPTD01_1672: ABC transporter, permease protein 2 (cluster 1, maltose/g3p/polyamine/iron) [K05815]
  HPTD01_899: Glycerol-3-phosphate ABC transporter, permease protein UgpE (TC 3.A.1.1.3) [K05815]
  HPTD01_1675: Glycerol-3-phosphate ABC transporter, ATP-binding protein UgpC (TC 3.A.1.1.3) [K05816; EC 7.6.2.10]
  HPTD01_900: Glycerol-3-phosphate ABC transporter, ATP-binding protein UgpC (TC 3.A.1.1.3) [K05816; EC 7.6.2.10]
  HPTD01_1239: Phosphate ABC transporter, substrate-binding protein PstS (TC 3.A.1.7.1) [K02040]
  HPTD01_3706: Phosphate ABC transporter, substrate-binding protein PstS (TC 3.A.1.7.1) [K02040]
  HPTD01_1238: Phosphate ABC transporter, permease protein PstC (TC 3.A.1.7.1) [K02037]
  HPTD01_3705: Phosphate ABC transporter, permease protein PstC (TC 3.A.1.7.1) [K02037]
  HPTD01_1237: Phosphate ABC transporter, permease protein PstA (TC 3.A.1.7.1) [K02038]
  HPTD01_3704: Phosphate ABC transporter, permease protein PstA (TC 3.A.1.7.1) [K02038]
  HPTD01_1236: Phosphate ABC transporter, ATP-binding protein PstB (TC 3.A.1.7.1) [K02036; EC 7.3.2.1]
  HPTD01_3703: Phosphate ABC transporter, ATP-binding protein PstB (TC 3.A.1.7.1) [K02036; EC 7.3.2.1]
  HPTD01_1320: ABC transporter, substrate-binding protein (cluster 12, methionine/phosphonates) [K02044]
  HPTD01_850: ABC transporter, substrate-binding protein (cluster 12, methionine/phosphonates) [K02044]
  HPTD01_1317: ABC transporter, permease protein (cluster 12, methionine/phosphonates) [K02042]
  HPTD01_1318: ABC transporter, permease protein (cluster 12, methionine/phosphonates) [K02042]
  HPTD01_847: ABC transporter, permease protein (cluster 12, methionine/phosphonates) [K02042]
  HPTD01_848: ABC transporter, permease protein (cluster 12, methionine/phosphonates) [K02042]
  HPTD01_1319: ABC transporter, ATP-binding protein (cluster 12, methionine/phosphonates) [K02041; EC 7.3.2.2]
  HPTD01_849: ABC transporter, ATP-binding protein (cluster 12, methionine/phosphonates) [K02041; EC 7.3.2.2]
  HPTD01_1175: Glutamine ABC transporter, substrate-binding protein GlnH [K10036]
  HPTD01_384: Glutamine ABC transporter, substrate-binding protein GlnH [K10036]
  HPTD01_1176: Glutamine ABC transporter, permease protein GlnP [K10037]
  HPTD01_383: Glutamine ABC transporter, permease protein GlnP [K10037]
  HPTD01_1177: ABC transporter, ATP-binding protein (cluster 3, basic aa/glutamine/opines) [K10038; EC 7.4.2.1]
  HPTD01_382: Glutamine ABC transporter, ATP-binding protein GlnQ [K10038; EC 7.4.2.1]
  HPTD01_1327: L-amino acid ABC transporter (Glu/Asp/His/...), substrate-binding protein AapJ [K09969]
  HPTD01_1328: L-amino acid ABC transporter (Glu/Asp/His/...), substrate-binding protein AapJ [K09969]
  HPTD01_1326: L-amino acid ABC transporter (Glu/Asp/His/...), permease protein 1 AapQ [K09970]
  HPTD01_1325: L-amino acid ABC transporter (Glu/Asp/His/...), permease protein 2 AapM [K09971]
  HPTD01_1324: L-amino acid ABC transporter (Glu/Asp/His/...), ATP-binding protein AapP [K09972; EC 7.4.2.1]
  HPTD01_1712: Probable amino-acid-binding protein YxeM [K16961]
  HPTD01_1713: Probable amino-acid permease protein YxeN [K16962]
  HPTD01_1714: Probable amino-acid import ATP-binding protein YxeO [K16963]
  HPTD01_2292: Lysine-arginine-ornithine-binding periplasmic protein precursor (TC 3.A.1.3.1) [K10022]
  HPTD01_2294: Lysine-arginine-ornithine-binding ABC transporter, substrate-binding protein ArgT (TC 3.A.1.3.1) [K10022]
  HPTD01_3172: Lysine-arginine-ornithine-binding ABC transporter, substrate-binding protein ArgT (TC 3.A.1.3.1) [K10022]
  HPTD01_2295: Histidine ABC transporter, permease protein HisM (TC 3.A.1.3.1) [K10023]
  HPTD01_2296: Arginine/ornithine ABC transporter, permease protein AotQ [K10024]
  HPTD01_2297: Arginine/ornithine ABC transporter, ATP-binding protein AotP [K10025; EC 7.4.2.1]
  HPTD01_2134: Possible regulatory protein similar to urea ABC transporter, substrate binding protein [K01999]
  HPTD01_2772: Broad-specificity amino acid ABC transporter, substrate-binding protein [K01999]
  HPTD01_3678: Broad-specificity amino acid ABC transporter, substrate-binding protein [K01999]
  HPTD01_995: ABC transporter, substrate-binding protein (cluster 4, leucine/isoleucine/valine/benzoate) [K01999]
  HPTD01_2773: Broad-specificity amino acid ABC transporter, permease protein 1 [K01997]
  HPTD01_993: Branched-chain amino acid ABC transporter, permease protein LivH (TC 3.A.1.4.1) [K01997]
  HPTD01_2774: Broad-specificity amino acid ABC transporter, permease protein 2 [K01998]
  HPTD01_994: Branched-chain amino acid ABC transporter, permease protein LivM (TC 3.A.1.4.1) [K01998]
  HPTD01_2770: Broad-specificity amino acid ABC transporter, ATP-binding protein 1 [K01995]
  HPTD01_991: Branched-chain amino acid ABC transporter, ATP-binding protein LivG (TC 3.A.1.4.1) [K01995]
  HPTD01_2771: Broad-specificity amino acid ABC transporter, ATP-binding protein 2 [K01996]
  HPTD01_992: Branched-chain amino acid ABC transporter, ATP-binding protein LivF (TC 3.A.1.4.1) [K01996]
  HPTD01_3327: Methionine ABC transporter substrate-binding protein [K02073]
  HPTD01_3326: Methionine ABC transporter permease protein [K02072]
  HPTD01_3325: Methionine ABC transporter ATP-binding protein [K02071]
  HPTD01_1357: Urea ABC transporter, substrate-binding protein UrtA [K11959]
  HPTD01_1358: Urea ABC transporter, permease protein UrtB [K11960]
  HPTD01_1359: Urea ABC transporter, permease protein UrtC [K11961]
  HPTD01_1360: Urea ABC transporter, ATPase protein UrtD [K11962]
  HPTD01_1361: Urea ABC transporter, ATPase protein UrtE [K11963]
  HPTD01_678: Oligopeptide ABC transporter, substrate-binding protein OppA (TC 3.A.1.5.1) [K15580]
  HPTD01_679: Oligopeptide ABC transporter, permease protein OppB (TC 3.A.1.5.1) [K15581]
  HPTD01_680: Oligopeptide ABC transporter, permease protein OppC (TC 3.A.1.5.1) [K15582]
  HPTD01_681: ABC transporter, ATP-binding protein (cluster 5, nickel/peptides/opines) / ABC transporter, ATP-binding protein (cluster 5, nickel/peptides/opines) [K10823]
  HPTD01_3219: ABC transporter, substrate-binding protein (cluster 5, nickel/peptides/opines) [K13893]
  HPTD01_3220: ABC transporter premease protein PA1809 [K13894]
  HPTD01_3221: Prephenate dehydratase-associated ABC transporter, permease protein 2 [K13895]
  HPTD01_3222: ABC transporter, ATP-binding protein (cluster 5, nickel/peptides/opines) / ABC transporter, ATP-binding protein (cluster 5, nickel/peptides/opines) [K13896]
  HPTD01_1369: hypothetical protein [K25286]
  HPTD01_2097: ABC-type Fe3+-siderophore transport system, periplasmic iron-binding component [K25286]
  HPTD01_1368: hypothetical protein [K23186]
  HPTD01_2098: ABC-type Fe3+-siderophore transport system, permease component [K23186]
  HPTD01_1367: hypothetical protein [K23187]
  HPTD01_2099: ABC-type Fe3+-siderophore transport system, permease 2 component [K23187]
  HPTD01_2100: ABC-type Fe3+-siderophore transport system, ATPase component [K23188; EC 7.2.2.17, 7.2.2.-]
  HPTD01_1304: Ferric hydroxamate ABC transporter (TC 3.A.1.14.3), periplasmic substrate binding protein FhuD [K23227]
  HPTD01_301: Ferric hydroxamate ABC transporter (TC 3.A.1.14.3), permease component FhuB [K23228]
  HPTD01_307: Ferric hydroxamate ABC transporter (TC 3.A.1.14.3), ATP-binding protein FhuC [K10829; EC 7.2.2.16]
  HPTD01_2900: Manganese ABC transporter, periplasmic-binding protein SitA [K11601]
  HPTD01_2901: Zinc ABC transporter, ATP-binding protein ZnuC [K11603; EC 7.2.2.5]
  HPTD01_2902: Zinc ABC transporter, permease protein ZnuB [K19976]
  HPTD01_2440: Capsular polysaccharide export system inner membrane protein KpsE [K10107]
  HPTD01_2439: Capsular polysaccharide ABC transporter, permease protein KpsM [K09688]
  HPTD01_2447: Capsular polysaccharide ABC transporter, ATP-binding protein KpsT [K09689; EC 7.6.2.12]
  HPTD01_2681: Lipoprotein releasing system transmembrane protein LolC/LolE [K09808]
  HPTD01_2682: Lipoprotein-releasing system ATP-binding protein LolD [K09810; EC 7.6.2.-]
  HPTD01_404: hypothetical protein [K02196]
  HPTD01_405: Cytochrome c-type biogenesis protein CcmC, putative heme lyase for CcmE [K02195]
  HPTD01_406: ABC transporter involved in cytochrome c biogenesis, CcmB subunit [K02194]
  HPTD01_407: ABC transporter involved in cytochrome c biogenesis, ATPase component CcmA [K02193; EC 7.6.2.5]
  HPTD01_564: Lipopolysaccharide export system permease protein LptF [K07091]
  HPTD01_563: Lipopolysaccharide export system permease protein LptG [K11720]
  HPTD01_2627: Lipopolysaccharide ABC transporter, ATP-binding protein LptB [K06861; EC 7.5.2.5]
  HPTD01_659: Cell-division-associated, ABC-transporter-like signaling protein FtsX [K09811]
  HPTD01_660: Cell-division-associated, ABC-transporter-like signaling protein FtsE [K09812]
  HPTD01_2685: Lipid A export permease/ATP-binding protein MsbA [K11085; EC 7.5.2.6]
  HPTD01_2177: Efflux ABC transporter, permease/ATP-binding protein Atu2242 [K18893]
  HPTD01_2356: ABC transporter, transmembrane region:ABC transporter:Peptidase C39, bacteriocin processing [K12541]
  HPTD01_577: Toxin secretion ATP-binding protein [K12541]
  HPTD01_3282: Efflux ABC transporter for glutathione/L-cysteine, essential for assembly of bd-type respiratory oxidases => CydC subunit [K16012]
  HPTD01_3283: Efflux ABC transporter for glutathione/L-cysteine, essential for assembly of bd-type respiratory oxidases => CydD subunit [K16013]
